Novobiocin biosynthesis - Escherichia coli APEC O1 (APEC)
KEGG pathway ecv00401
Organism: Escherichia coli APEC O1 (APEC) (Prokaryotes > Bacteria > Enterobacteria > Escherichia)
The steps and any description are KEGG's general ones. This genome's genes are matched to them by orthology.
Class: Metabolism > Biosynthesis of other secondary metabolites

[Reactions]
  L-Tyrosine <=> 3-(4-Hydroxyphenyl)pyruvate. L-Tyrosine + 2-Oxoglutarate <=> 3-(4-Hydroxyphenyl)pyruvate + L-Glutamate (R00734, EC 2.6.1.1, 2.6.1.57, 2.6.1.9). Catalysed by aspartate aminotransferase: aspC (APECO1_40); histidinol-phosphate aminotransferase: hisC (APECO1_1118); aromatic-amino-acid transaminase: tyrB (APECO1_2411).
  Prephenate => 3-(4-Hydroxyphenyl)pyruvate. Prephenate + NAD+ <=> 3-(4-Hydroxyphenyl)pyruvate + CO2 + NADH + H+ (R01728, EC 1.3.1.12). Catalysed by chorismate mutase / prephenate dehydrogenase: pheA (APECO1_3933).
